Nicotinate and nicotinamide metabolism in Lactiplantibacillus plantarum
Subsystem of Lactobacillus plantarum strain Nizo2801 (Tjmoutinho/Lactobacillus), a genome-scale metabolic model of Lactiplantibacillus plantarum. It holds 8 reactions and 9 genes.
The model file names no subsystems; reactions are grouped by the subsystem or pathway that their identifiers have in BiGG, VMH, KEGG or MetaCyc, so a group may be only a fragment of its pathway.

- H2O + Nicotinamide => NH3 + Niacin in the cytosol. Nicotinamide amidohydrolase (EC 3.5.1.19, 3.5.1.4), encoded by 1590_._215_._peg_._2179.
- PPi + Nicotinate ribonucleotide <=> PRPP + Niacin in the cytosol. Nicotinate D-ribonucleotide:diphosphate phosphoribosyltransferase (EC 2.4.2.11), encoded by 1590_._215_._peg_._2732 or 1590_._215_._peg_._2912.
- H+ + PRPP + Quinolinate => CO2 + PPi + Nicotinate ribonucleotide in the cytosol. Nicotinate-nucleotide:pyrophosphate phosphoribosyltransferase (carboxylating) (EC 2.4.2.19), encoded by 1590_._215_._peg_._522.
- ATP + Nicotinate ribonucleotide <=> PPi + Deamido-NAD in the cytosol. ATP:nicotinamide-nucleotide adenylyltransferase (EC 2.7.7.1, 2.7.7.18), encoded by 1590_._215_._peg_._361 or 1590_._215_._peg_._361.
- ATP + NH3 + Deamido-NAD => NAD + PPi + AMP + 2 H+ in the cytosol. deamido-NAD+:ammonia ligase (AMP-forming) (EC 6.3.1.5, 6.3.5.1), encoded by 1590_._215_._peg_._2733.
- ATP + N-Ribosylnicotinamide <=> ADP + H+ + Nicotinamide ribonucleotide in the cytosol. ATP:N-ribosylnicotinamide 5'-phosphotransferase (EC 2.7.1.22), encoded by 1590_._215_._peg_._2660 or 1590_._215_._peg_._3069.
- ATP + Nicotinamide ribonucleotide <=> NAD + PPi in the cytosol. ATP:nicotinamide-nucleotide adenylyltransferase (EC 2.7.7.1, 2.7.7.18), encoded by 1590_._215_._peg_._361.
- ATP + NAD <=> NADP + ADP + H+ in the cytosol. ATP:NAD+ 2'-phosphotransferase (EC 2.7.1.23), encoded by 1590_._215_._peg_._1295.